One subsystem of Model Exported from COBRA Toolbox (emilpaulitz/PCM), a genome-scale metabolic model of Arabidopsis thaliana: 3 reactions and 2 genes.

reaction | equation | compartment | EC | gene rule | PMID
L-glutamate:ferredoxin oxidoreductase (transaminating) | alpha-Ketoglutarate, 2-Oxoglutarate + Glutamine + 2 H+, proton + 2 Reduced ferredoxin => 2 Glutamate + 2 Oxidized ferredoxin | chloroplast | 1.4.7.1 | KI387_016951 | -
acetyl-CoA:oxaloacetate C-acetyltransferase (thioester-hydrolysing) | H2O, water + [FA0705] CoA 2:0 [Acetyl coenzyme A] + Oxaloacetate => CoA + H+, proton + Citrate | chloroplast | 2.3.3.1, 2.3.3.3, 2.3.3.5, 2.3.3.16 | - | -
citrate hydro-lyase (cis-aconitate-forming) | Citrate <=> H2O, water + cis-Aconitate | chloroplast | 4.2.1.3 | KI387_035370 | -

Genes: KI387_016951, KI387_035370

Subsystem: MetaCyc:nitrogen remobilization from senescing leaves